One subsystem of UTI89 (PaulineGHG/aucomana), a genome-scale metabolic model of an organism or community that the file does not name: 19 reactions and 6 genes.

1. acetoacetyl-[acyl-carrier protein] reductase
   an acetoacetyl-[acp] + NADPH + H+ => a (3R)-3-hydroxybutanoyl-[acp] + NADP+  (cytosol)
   Genes: UTI89_C1218

2. (3R)-3-hydroxybutanoyl-[acyl-carrier-protein] hydratase
   a (3R)-3-hydroxybutanoyl-[acp] => H2O + a (2E)-but-2-enoyl-[acp]  (cytosol)
   Genes: UTI89_C1019

3. crotonyl-[acp] reductase
   a (2E)-but-2-enoyl-[acp] + H+ + NADH => a butanoyl-[acp] + NAD+  (cytosol)
   Genes: UTI89_C1561

4. 3-oxo-hexanoyl-[acyl-carrier protein] synthase
   a butanoyl-[acp] + a malonyl-[acp] + H+ => CO2 + a 3-oxohexanoyl-[acp] + a soluble [acyl-carrier protein]  (cytosol)
   Genes: (UTI89_C1216) or (UTI89_C1221) or (UTI89_C2608)

5. 3-hydroxyhexanoyl-[acyl-carrier protein] reductase
   a 3-oxohexanoyl-[acp] + NADPH + H+ => a (3R)-3-hydroxyhexanoyl-[acp] + NADP+  (cytosol)
   Genes: UTI89_C1218

6. 3-hydroxydecanoyl-[acyl-carrier-protein] dehydratase
   a (3R)-3-hydroxyhexanoyl-[acp] => a (2E)-hex-2-enoyl-[acp] + H2O  (cytosol)
   Genes: UTI89_C1019

7. trans hex-2-enoyl-[acp]-reductase
   H+ + NADH + a (2E)-hex-2-enoyl-[acp] => a hexanoyl-[acp] + NAD+  (cytosol)
   Genes: UTI89_C1561

8. 3-oxo-octanoyl-[acyl-carrier protein] synthase
   a hexanoyl-[acp] + a malonyl-[acp] + H+ => a 3-oxooctanoyl-[acp] + CO2 + a soluble [acyl-carrier protein]  (cytosol)
   Genes: (UTI89_C1216) or (UTI89_C1221) or (UTI89_C2608)

9. 3-oxo-octanoyl-[acyl-carrier protein] reductase
   a 3-oxooctanoyl-[acp] + H+ + NADPH => NADP+ + a (3R)-3-hydroxyoctanoyl-[acp]  (cytosol)
   Genes: UTI89_C1218

10. 3-hydroxydecanoyl-[acyl-carrier-protein] dehydratase
   a (3R)-3-hydroxyoctanoyl-[acp] => a (2E)-oct-2-enoyl-[acp] + H2O  (cytosol)
   Genes: UTI89_C1019

11. trans oct-2-enoyl-[acp] reductase
   a (2E)-oct-2-enoyl-[acp] + NADH + H+ => an octanoyl-[acp] + NAD+  (cytosol)
   Genes: UTI89_C1561

12. 3-oxo-decanoyl-[acyl-carrier protein] synthase
   an octanoyl-[acp] + a malonyl-[acp] + H+ => a 3-oxodecanoyl-[acp] + CO2 + a soluble [acyl-carrier protein]  (cytosol)
   Genes: (UTI89_C1221) or (UTI89_C1216) or (UTI89_C2608)

13. 3-oxo-decanoyl-[acyl-carrier protein] reductase
   a 3-oxodecanoyl-[acp] + NADPH + H+ => a (3R)-3-hydroxydecanoyl-[acp] + NADP+  (cytosol)
   Genes: UTI89_C1218

14. 3-hydroxydecanoyl-[acyl-carrier-protein] dehydratase
   a (3R)-3-hydroxydecanoyl-[acp] => a (2E)-dec-2-enoyl-[acp] + H2O  (cytosol)
   Genes: UTI89_C1019

15. trans-Δ2-decenoyl-[acp]-reductase
   NADH + a (2E)-dec-2-enoyl-[acp] + H+ => NAD+ + a decanoyl-[acyl-carrier protein]  (cytosol)
   Genes: UTI89_C1561

16. 3-oxo-dodecanoyl-[acyl-carrier protein] synthase
   a decanoyl-[acyl-carrier protein] + a malonyl-[acp] + H+ => a 3-oxododecanoyl-[acp] + CO2 + a soluble [acyl-carrier protein]  (cytosol)
   Genes: (UTI89_C1216) or (UTI89_C1221) or (UTI89_C2608)

17. 3-oxo-dodecanoyl-[acyl-carrier protein] reductase
   a 3-oxododecanoyl-[acp] + NADPH + H+ => a (3R)-3-hydroxydodecanoyl-[acp] + NADP+  (cytosol)
   Genes: UTI89_C1218

18. 3-hydroxydecanoyl-[acyl-carrier-protein] dehydratase
   a (3R)-3-hydroxydodecanoyl-[acp] => a (2E)-dodec-2-enoyl-[acp] + H2O  (cytosol)
   Genes: UTI89_C1019

19. trans dodec-2-enoyl-[acp] reductase
   NADH + H+ + a (2E)-dodec-2-enoyl-[acp] => NAD+ + a dodecanoyl-[acp]  (cytosol)
   Genes: UTI89_C1561

Genes: UTI89_C1019, UTI89_C1218, UTI89_C1216, UTI89_C1221, UTI89_C2608, UTI89_C1561

Subsystem: streptorubin B biosynthesis